sco_target_model_sco (kaist-sbml/gem): Cofactor and Prosthetic Group Biosynthesis
Organism: Streptomyces coelicolor A3(2)
203 reactions and 194 genes.

1. 4-amino-4-deoxychorismate synthase, EC 2.6.1.85
   L-Glutamine + chorismate -> L-Glutamate + 4-amino-4-deoxychorismate  (cytoplasm)
   Genes: SCO3851 or SCO3213

2. 4-aminobenzoate synthase, EC 4.1.3.38
   4-amino-4-deoxychorismate -> 4-Aminobenzoate + Pyruvate + H+  (cytoplasm)

3. dihydropteroate synthase, EC 2.5.1.15
   4-Aminobenzoate + 6-hydroxymethyl-dihydropterin pyrophosphate -> Dihydropteroate + Diphosphate  (cytoplasm)
   Genes: SCO3398

4. dihydrofolate synthase, EC 6.3.2.12, 6.3.2.17
   L-Glutamate + Dihydropteroate + ATP -> H+ + ADP + Phosphate + 7,8-Dihydrofolate  (cytoplasm)
   Genes: SCO2614

5. dihydrofolate reductase, EC 1.5.1.3
   7,8-Dihydrofolate + H+ + NADPH <-> 5,6,7,8-Tetrahydrofolate + NADP+  (cytoplasm)

6. 1-deoxy-D-xylulose 5-phosphate synthase, EC 2.2.1.7
   Glyceraldehyde 3-phosphate + Pyruvate + H+ -> CO2 + 1-deoxy-D-xylulose 5-phosphate  (cytoplasm)
   Genes: SCO6013 or SCO6768

7. 1-deoxy-D-xylulose reductoisomerase, EC 1.1.1.267
   NADPH + H+ + 1-deoxy-D-xylulose 5-phosphate -> NADP+ + 2-C-methyl-D-erythritol 4-phosphate  (cytoplasm)
   Genes: SCO5694

8. 2-C-methyl-D-erythritol 4-phosphate cytidylyltransferase, EC 2.7.7.60
   2-C-methyl-D-erythritol 4-phosphate + CTP + H+ -> Diphosphate + 4-(cytidine 5'-diphospho)-2-C-methyl-D-erythritol  (cytoplasm)
   Genes: SCO4233

9. 4-(cytidine 5'-diphospho)-2-C-methyl-D-erythritol kinase, EC 2.7.1.148
   4-(cytidine 5'-diphospho)-2-C-methyl-D-erythritol + ATP -> 2-phospho-4-(cytidine 5'-diphospho)-2-C-methyl-D-erythritol + ADP + H+  (cytoplasm)
   Genes: SCO3148

10. 2-C-methyl-D-erythritol 2,4-cyclodiphosphate synthase, EC 4.6.1.12
   2-phospho-4-(cytidine 5'-diphospho)-2-C-methyl-D-erythritol -> 2-C-methyl-D-erythritol 2,4-cyclodiphosphate + CMP  (cytoplasm)
   Genes: SCO4234

11. 2C-methyl-D-erythritol 2,4 cyclodiphosphate dehydratase
   2-C-methyl-D-erythritol 2,4-cyclodiphosphate + NADH -> NAD+ + H2O + 1-hydroxy-2-methyl-2-(E)-butenyl 4-diphosphate  (cytoplasm)
   Genes: SCO6767 or SCO5696

12. 1-hydroxy-2-methyl-2-(E)-butenyl 4-diphosphate reductase (dmpp), EC 1.17.1.2
   1-hydroxy-2-methyl-2-(E)-butenyl 4-diphosphate + H+ + NADH -> NAD+ + H2O + Dimethylallyl diphosphate  (cytoplasm)
   Genes: SCO5058

13. dimethylallyltranstransferase, EC 2.5.1.1
   Isopentenyl diphosphate + Dimethylallyl diphosphate -> Geranyl diphosphate + Diphosphate  (cytoplasm)
   Genes: SCO0185 or SCO0565 or SCO5250 or SCO6763

14. geranyltranstransferase, EC 2.5.1.10
   Isopentenyl diphosphate + Geranyl diphosphate -> Farnesyl diphosphate + Diphosphate  (cytoplasm)
   Genes: SCO0185 or SCO0565 or SCO5250 or SCO6763

15. farnesyltranstransferase, EC 2.5.1.29
   Farnesyl diphosphate + Isopentenyl diphosphate -> Geranylgeranyl diphosphate + Diphosphate  (cytoplasm)
   Genes: SCO0185 or SCO0565 or SCO5250 or SCO6763

16. geranylgeranyltranstransferase, EC 2.5.1.81
   Geranylgeranyl diphosphate + Isopentenyl diphosphate -> Diphosphate + all-trans-Pentaprenyl diphosphate  (cytoplasm)
   Genes: SCO6763 or SCO4583

17. trans-pentaprenyltranstransferase
   Isopentenyl diphosphate + all-trans-Pentaprenyl diphosphate -> all-trans-Hexaprenyl diphosphate + Diphosphate  (cytoplasm)
   Genes: SCO6763 or SCO4583

18. trans-hexaprenyltranstransferase, EC 2.5.1.-
   all-trans-Hexaprenyl diphosphate + Isopentenyl diphosphate -> all-trans-Heptaprenyl diphosphate + Diphosphate  (cytoplasm)
   Genes: SCO6763 or SCO4583

19. trans-hexaprenyltranstransferase
   all-trans-Heptaprenyl diphosphate + Isopentenyl diphosphate -> all-trans-Octaprenyl diphosphate + Diphosphate  (cytoplasm)
   Genes: SCO6763 or SCO4583

20. trans-octaprenyltranstransferase
   Isopentenyl diphosphate + all-trans-Octaprenyl diphosphate -> Diphosphate + all-trans-Nonaprenyl diphosphate  (cytoplasm)
   Genes: SCO6763 or SCO4583

21. 1,4-dihydroxy-2-naphthoate nonaprenyltransferase
   1,4-Dihydroxy-2-naphthoate + H+ + all-trans-Nonaprenyl diphosphate -> 2-Demethylmenaquinol 9 + CO2 + Diphosphate  (cytoplasm)

22. S-adenosylmethione:2-demthylmenaquinole methyltransferase (menaquinone 9)
   S-Adenosyl-L-methionine + 2-Demethylmenaquinol 9 -> H+ + S-Adenosyl-L-homocysteine + Menaquinol 9  (cytoplasm)
   Genes: SCO4556

23. Heme O synthase, EC 2.5.1.-
   Farnesyl diphosphate + H2O + Protoheme -> Heme O + Diphosphate  (cytoplasm)
   Genes: SCO1934

24. Heme A synthase, EC 1.3
   Heme O + H2O -> Heme A + 4 H+  (cytoplasm)
   Genes: SCO1930

25. Undecaprenyl diphosphate synthase, EC 2.5.1, 2.5.1.31, 2.5.1.
   Farnesyl diphosphate + 8 Isopentenyl diphosphate -> 8 Diphosphate + Undecaprenyl diphosphate  (cytoplasm)
   Genes: SCO3858 or SCO2509

26. isopentenyl-diphosphate D-isomerase, EC 5.3.3.2
   Isopentenyl diphosphate <-> Dimethylallyl diphosphate  (cytoplasm)
   Genes: SCO6750

27. 1-hydroxy-2-methyl-2-(E)-butenyl 4-diphosphate reductase (ipdp), EC 1.17.1.2
   NADH + 1-hydroxy-2-methyl-2-(E)-butenyl 4-diphosphate + H+ -> NAD+ + H2O + Isopentenyl diphosphate  (cytoplasm)
   Genes: SCO5058

28. thiazole phosphate synthesis
   1-deoxy-D-xylulose 5-phosphate + IscS with bound sulfur + H+ + dehydroglycine + ATP + NADPH -> 2 H2O + NADP+ + IscS sulfur acceptor protein + Diphosphate + CO2 + AMP + 4-Methyl-5-(2-phosphoethyl)-thiazole  (cytoplasm)
   Genes: SCO2108 and SCO2157 and SCO5486

29. thiamine-phosphate diphosphorylase, EC 2.5.1.3
   2-Methyl-4-amino-5-hydroxymethylpyrimidine diphosphate + H+ + 4-Methyl-5-(2-phosphoethyl)-thiazole -> Thiamin monophosphate + Diphosphate  (cytoplasm)
   Genes: SCO2104

30. thiamine-phosphate kinase, EC 2.7.4.16
   ATP + Thiamin monophosphate -> Thiamine diphosphate + ADP  (cytoplasm)
   Genes: SCO5562

31. ISC/NIF Cysteine desulfuration
   IscS sulfur acceptor protein + L-Cysteine -> IscS with bound sulfur + L-Alanine  (cytoplasm)
   Genes: SCO2157 or SCO5486

32. alanine transaminase
   L-Alanine + Pyridoxal 5'-phosphate -> Pyruvate + Pyridoxamine 5'-phosphate  (cytoplasm)
   Genes: SCO1087 or SCO5470 or SCO4837 or SCO5364

33. pyridoxamine 5'-phosphate oxidase, EC 1.4.3.5
   H2O + Pyridoxamine 5'-phosphate + O2 -> Ammonium + Pyridoxal 5'-phosphate + Hydrogen peroxide  (cytoplasm)
   Genes: SCO4387

34. D-alanine transaminase
   Pyridoxal 5'-phosphate + D-Alanine -> Pyridoxamine 5'-phosphate + Pyruvate  (cytoplasm)
   Genes: SCO1087 or SCO5470 or SCO4837 or SCO5364

35. 8-amino-7-oxononanoate synthase, EC 2.3.1.47
   Pimeloyl-[acyl-carrier protein] + L-Alanine -> CO2 + 8-Amino-7-oxononanoate + acyl carrier protein  (cytoplasm)
   Genes: SCO6800 or SCO5890 or SCO1243

36. adenosylmethionine-8-amino-7-oxononanoate transaminase, EC 2.6.1.62
   8-Amino-7-oxononanoate + S-Adenosyl-L-methionine <-> S-Adenosyl-4-methylthio-2-oxobutanoate + 7,8-Diaminononanoate  (cytoplasm)
   Genes: SCO5655 or SCO1245

37. dethiobiotin synthase, EC 6.3.3.3
   7,8-Diaminononanoate + CO2 + ATP -> 3 H+ + ADP + Phosphate + Dethiobiotin  (cytoplasm)
   Genes: SCO1246

38. Biotin synthase
   Dethiobiotin + [2Fe-2S] iron-sulfur cluster + S-Adenosyl-L-methionine -> L-Methionine + Biotin + H+ + [2Fe-1S] desulfurated iron-sulfur cluster + 5'-Deoxyadenosine  (cytoplasm)
   Genes: SCO1244

39. SUF [2Fe-2S] regeneration
   H2O + [2Fe-1S] desulfurated iron-sulfur cluster + SufSE with bound sulfur + ATP + SufBCD scaffold complex -> 5 H+ + ADP + Phosphate + SufBCD with bound [2Fe-2S] cluster + SufSE sulfur acceptor complex  (cytoplasm)
   Genes: SCO2146 and SCO1921 and SCO1922 and SCO1924 and SCO1925

40. SUF [2Fe-2S] Synthesis II
   H2O + FADH2 + ATP + SufBCD with bound [2Fe-2S] cluster + 2 Fe2+ + 2 SufSE with bound sulfur -> Phosphate + SufBCD with two bound [2Fe-2S] clusters + ADP + 7 H+ + FAD + 2 SufSE sulfur acceptor complex  (cytoplasm)
   Genes: SCO2146 and SCO1921 and SCO1922 and SCO1924 and SCO1925

41. SUF [4Fe-4S] Reduction
   2 H+ + SufBCD with two bound [2Fe-2S] clusters + FADH2 -> FAD + SufBCD with bound [4Fe-4S] cluster  (cytoplasm)
   Genes: SCO1922 and SCO1924 and SCO1925

42. SUF [4Fe-4S] Transfer
   4 H+ + SufBCD with bound [4Fe-4S] cluster -> SufBCD scaffold complex + [4Fe-4S] iron-sulfur cluster  (cytoplasm)
   Genes: SCO1922 and SCO1924 and SCO1925

43. Lipoate synthase
   NAD+ + octanoate (protein bound) + [4Fe-4S] iron-sulfur cluster + 2 S-Adenosyl-L-methionine -> 2 L-Methionine + lipoate (protein bound) + NADH + 2 5'-Deoxyadenosine + 2 Fe2+ + [2Fe-2S] iron-sulfur cluster  (cytoplasm)
   Genes: SCO2194

44. 5'-deoxyadenosine nuclosidase
   5'-Deoxyadenosine + H2O -> 5'-deoxyribose + Adenine  (cytoplasm)

45. Ferrochelatase, EC 4.99.1.1
   Fe2+ + Protoporphyrin -> 2 H+ + Protoheme  (cytoplasm)
   Genes: SCO5859

46. SUF [2Fe-2S] Synthesis
   H2O + ATP + 2 Fe2+ + SufBCD scaffold complex + FADH2 + 2 SufSE with bound sulfur -> Phosphate + ADP + FAD + 7 H+ + SufBCD with bound [2Fe-2S] cluster + 2 SufSE sulfur acceptor complex  (cytoplasm)
   Genes: SCO2146 and SCO1921 and SCO1922 and SCO1924 and SCO1925

47. SUF [2Fe-2S] Transfer
   4 H+ + SufBCD with bound [2Fe-2S] cluster -> SufBCD scaffold complex + [2Fe-2S] iron-sulfur cluster  (cytoplasm)
   Genes: SCO1922 and SCO1924 and SCO1925

48. SUF Cysteine desulfuration
   L-Cysteine + SufSE sulfur acceptor complex -> L-Alanine + SufSE with bound sulfur  (cytoplasm)
   Genes: SCO2146 or SCO1921

49. sirohydrochlorin ferrochelatase, EC 4.99.1.4
   sirohydrochlorin + Fe2+ -> Siroheme + 3 H+  (cytoplasm)
   Genes: SCO1553

50. biotin-[acetyl-CoA-carboxylase] ligase, EC 6.2.1.11, 6.3.4.10, 6.3.4.11
   Biotin + H+ + ATP -> Diphosphate + Biotinyl-5'-AMP  (cytoplasm)
   Genes: SCO4927

51. acyl-carrier-protein phosphodiesterase, EC 3.1.4.14
   H2O + acyl carrier protein -> Pantetheine 4'-phosphate + apoprotein + H+  (cytoplasm)
   Genes: SCO0046

52. acyl-carrier protein synthase, EC 2.7.8.7
   apoprotein + CoA -> acyl carrier protein + H+ + Adenosine 3',5'-bisphosphate  (cytoplasm)
   Genes: SCO4744

53. pantetheine-phosphate adenylyltransferase, EC 2.7.7.3
   H+ + ATP + Pantetheine 4'-phosphate -> Dephospho-CoA + Diphosphate  (cytoplasm)
   Genes: SCO5568

54. dephospho-CoA kinase, EC 2.7.1.24
   Dephospho-CoA + ATP -> CoA + H+ + ADP  (cytoplasm)
   Genes: SCO1996

55. MoaD sulfuration (nadh, assumed)
   NADH + IscS with bound sulfur + MoaD Protein with bound AMP -> NAD+ + IscS sulfur acceptor protein + MoaD Protein with thiocarboxylate + AMP  (cytoplasm)
   Genes: SCO5201 and SCO2157 and SCO5486

56. molybdopterin synthase
   2 MoaD Protein with thiocarboxylate + Cu2+ + cyclic pyranopterin monophosphate -> 5 H+ + molybdopterin + 2 MoaD Protein with carboxylate  (cytoplasm)
   Genes: SCO5201

57. molybdopterin synthase sulfurylase
   H+ + ATP + MoaD Protein with carboxylate -> MoaD Protein with bound AMP + Diphosphate  (cytoplasm)
   Genes: SCO5178

58. molybdopterin adenylyltransferase, EC 2.7.7.75
   molybdopterin + ATP + H+ -> adenylated molybdopterin + Diphosphate  (cytoplasm)
   Genes: SCO3179

59. bis-molybdenum cofactor synthase
   molybdenum cofactor + adenylated molybdopterin -> bis-molybdenum cofactor + Cu2+ + AMP  (cytoplasm)
   Genes: SCO3181

60. bis-molybdopterin guanine dinucleotide synthase (single GDP)
   GTP + bis-molybdenum cofactor + H+ -> bis-molybdopterin mono-guanine dinucleotide + Diphosphate  (cytoplasm)
   Genes: SCO3828

61. bis-molybdopterin guanine dinucleotide synthase
   GTP + H+ + bis-molybdopterin mono-guanine dinucleotide -> bis-molybdopterin guanine dinucleotide + Diphosphate  (cytoplasm)
   Genes: SCO3828

62. tungsten bispterin cofactor synthase
   adenylated molybdopterin + tungsten binding cofactor -> tungsten bispterin cofactor + AMP + Cu2+  (cytoplasm)
   Genes: SCO3181

63. tungsten bispterin guanine dinucleotide synthase (single GDP)
   tungsten bispterin cofactor + GTP + H+ -> tungsten bispterin cofactor mono-guanine dinucleotide + Diphosphate  (cytoplasm)
   Genes: SCO3828

64. tungsten bispterin guanine dinucleotide synthase
   H+ + tungsten bispterin cofactor mono-guanine dinucleotide + GTP -> Diphosphate + tungsten bispterin cofactor guanine dinucleotide  (cytoplasm)
   Genes: SCO3828

65. molybdenum cofactor synthase
   adenylated molybdopterin + 2 H+ + Molybdate -> H2O + Cu2+ + molybdenum cofactor + AMP  (cytoplasm)
   Genes: SCO3181

66. molybdopterin guanine dinucleotide synthase
   GTP + H+ + molybdenum cofactor -> Diphosphate + molybdopterin guanine dinucleotide  (cytoplasm)
   Genes: SCO3828

67. tungsten pterin cofactor synthase
   tungstate + adenylated molybdopterin + 2 H+ -> H2O + Cu2+ + AMP + tungsten binding cofactor  (cytoplasm)
   Genes: SCO3181

68. Glutamyl-tRNA synthetase, EC 6.1.1, 6.1.1.17, 6.1.1.24
   L-Glutamate + tRNA (Glu) + ATP -> Diphosphate + AMP + L-Glutamyl-tRNA(Glu)  (cytoplasm)
   Genes: SCO5547

69. glutamyl-tRNA reductase, EC 1.2.1.70
   L-Glutamyl-tRNA(Glu) + H+ + NADPH -> tRNA (Glu) + NADP+ + L-Glutamate 1-semialdehyde  (cytoplasm)
   Genes: SCO3319

70. glutamate-1-semialdehyde aminotransferase, EC 5.4.3.8
   L-Glutamate 1-semialdehyde <-> 5-Amino-4-oxopentanoate  (cytoplasm)
   Genes: SCO0401 or SCO4469

71. porphobilinogen synthase, EC 4.2.1.24
   2 5-Amino-4-oxopentanoate -> Porphobilinogen + H+ + 2 H2O  (cytoplasm)
   Genes: SCO3311

72. hydroxymethylbilane synthase, EC 2.5.1.61, 4.3.1.8
   H2O + 4 Porphobilinogen -> 4 Ammonium + Hydroxymethylbilane  (cytoplasm)
   Genes: SCO7343 or SCO3318

73. uroporphyrinogen-III synthase, EC 4.2.1.75
   Hydroxymethylbilane -> Uroporphyrinogen III + H2O  (cytoplasm)
   Genes: SCO3317

74. uroporphyrinogen methyltransferase, EC 2.1.1.107
   Uroporphyrinogen III + 2 S-Adenosyl-L-methionine -> dihydrosirohydrochlorin + 2 S-Adenosyl-L-homocysteine + H+  (cytoplasm)
   Genes: SCO1553

75. precorrin-2 C20-methyltransferase, EC 2.1.1.130
   dihydrosirohydrochlorin + S-Adenosyl-L-methionine -> Precorrin 3A + S-Adenosyl-L-homocysteine + H+  (cytoplasm)
   Genes: SCO1853

76. precorrin-3B synthase
   Precorrin 3A + 0.5 O2 + H+ -> Precorrin 3B  (cytoplasm)

77. precorrin-3B C17-methyltransferase, EC 2.1.1.131
   S-Adenosyl-L-methionine + Precorrin 3B -> S-Adenosyl-L-homocysteine + 3 H+ + Precorrin 4  (cytoplasm)
   Genes: SCO1857

78. precorrin-4 C11-methyltransferase, EC 2.1.1.133
   Precorrin 4 + S-Adenosyl-L-methionine -> H+ + S-Adenosyl-L-homocysteine + Precorrin 5  (cytoplasm)
   Genes: SCO1855

79. precorrin-6A synthase
   H2O + Precorrin 5 + S-Adenosyl-L-methionine -> Precorrin 6A + H+ + S-Adenosyl-L-homocysteine + Acetate  (cytoplasm)
   Genes: SCO6971

80. precorrin-6A reductase, EC 1.3.1.54
   Precorrin 6A + NADPH + H+ -> Precorrin 6B + NADP+  (cytoplasm)
   Genes: SCO3283

81. precorrin-6Y C5,15-methyltransferase (decarboxylating), EC 2.1.1.132
   2 S-Adenosyl-L-methionine + Precorrin 6B -> 2 H+ + 2 S-Adenosyl-L-homocysteine + CO2 + Precorrin 8  (cytoplasm)
   Genes: SCO1555 or SCO1856

82. precorrin-8X methylmutase, EC 5.4.99.61
   H+ + Precorrin 8 -> Hydrogenobyrinate  (cytoplasm)
   Genes: SCO3282

83. hydrogenobyrinic acid a,c-diamide synthase (glutamine-hydrolysing)
   2 L-Glutamine + Hydrogenobyrinate + H2O + 2 ATP -> 2 L-Glutamate + 2 ADP + Diphosphate + 2 H+ + Hydrogenobyrinate a,c diamide  (cytoplasm)
   Genes: SCO1852

84. O-Phospho-4-hydroxy-L-threonine:2-oxoglutarate aminotransferase, EC 2.6.1.52
   L-Glutamate + 2-Oxo-3-hydroxy-4-phosphobutanoate <-> O-Phospho-4-hydroxy-L-threonine + 2-Oxoglutarate  (cytoplasm)
   Genes: SCO4366

85. 4-Hydroxy-L-threonine synthase, EC 4.2.3, 4.2.3.1
   H2O + O-Phospho-4-hydroxy-L-threonine -> 4-Hydroxy-L-threonine + Phosphate  (cytoplasm)
   Genes: SCO4293 or SCO5355

86. cobaltochelatase, EC 6.6.1.2
   H2O + Hydrogenobyrinate a,c diamide + Co2+ + ATP -> 2 H+ + Cob(II)yrinate a,c diamide + ADP + Phosphate  (cytoplasm)
   Genes: SCO1849

87. cob(II)yrinic acid a,c-diamide reductase
   NADH + 2 Cob(II)yrinate a,c diamide -> NAD+ + 2 Cob(I)yrinate a,c diamide + H+  (cytoplasm)

88. cob(I)yrinic acid a,c-diamide adenosyltransferase, EC 2.5.1.17
   Cob(I)yrinate a,c diamide + H+ + ATP -> Inorganic triphosphate + Adenosyl cobyrinate diamide  (cytoplasm)
   Genes: SCO1851

89. adenosylcobyric acid synthase (glutamine-hydrolysing), EC 6.3.5.10
   4 H2O + Adenosyl cobyrinate diamide + 4 L-Glutamine + 4 ATP -> 4 Phosphate + 4 L-Glutamate + 4 ADP + 4 H+ + adenosyl-cobyric acid  (cytoplasm)
   Genes: SCO1848

90. adenosylcobinamide-phosphate synthase, EC 6.3.1.10
   ATP + adenosyl-cobyric acid + 1-Aminopropan-2-ol -> Adenosyl cobinamide + H+ + ADP + Phosphate  (cytoplasm)
   Genes: SCO1847

91. Adenosyl cobinamide kinase, EC 2.7.1.156
   ATP + Adenosyl cobinamide -> H+ + Adenosyl cobinamide phosphate + ADP  (cytoplasm)
   Genes: SCO2173

92. Adenosyl cobinamide phosphate guanyltransferase, EC 2.7.7.62
   Adenosyl cobinamide phosphate + GTP + H+ -> Diphosphate + Adenosine-GDP-cobinamide  (cytoplasm)
   Genes: SCO2173

93. Adenosylcobalamin 5'-phosphate synthase, EC 2.7.8.26
   Adenosine-GDP-cobinamide + N1-(alpha-D-ribosyl)-5,6-dimethylbenzimidazole -> H+ + Adenosylcobalamin + GMP  (cytoplasm)
   Genes: SCO2177

94. Cobinamide adenyltransferase, EC 2.5.1.17
   H+ + ATP + Cobinamide <-> Inorganic triphosphate + Adenosyl cobinamide  (cytoplasm)
   Genes: SCO1851

95. adenosylcobinamide-phosphate synthase, EC 6.3.1.10
   D-1-Aminopropan-2-ol O-phosphate + adenosyl-cobyric acid + ATP -> Phosphate + ADP + H+ + Adenosyl cobinamide phosphate  (cytoplasm)
   Genes: SCO1847

96. sirohydrochlorin cobaltochelatase, EC 4.99.1.3
   Co2+ + dihydrosirohydrochlorin -> cobalt-precorrin 2 + 3 H+  (cytoplasm)
   Genes: SCO1858 or SCO6093

97. cobalt-precorrin-2 C20-methyltransferase, EC 2.1.1.151
   cobalt-precorrin 2 + S-Adenosyl-L-methionine -> S-Adenosyl-L-homocysteine + cobalt-precorrin 3 + H+  (cytoplasm)
   Genes: SCO1853

98. cobalt-precorrin-3B C17-methyltransferase, EC 2.1.1.131
   cobalt-precorrin 3 + S-Adenosyl-L-methionine -> S-Adenosyl-L-homocysteine + cobalt-precorrin 4  (cytoplasm)
   Genes: SCO1857

99. cobalt-precorrin-4 C11-methyltransferase, EC 2.1.1.133
   cobalt-precorrin 4 + S-Adenosyl-L-methionine -> cobalt-precorrin 5 + S-Adenosyl-L-homocysteine + H+  (cytoplasm)
   Genes: SCO1855

100. cobalt-precorrin-5 C1-methyltransferase, EC 2.1.1.-
   cobalt-precorrin 5 + S-Adenosyl-L-methionine + H2O -> cobalt-precorrin 6 + H+ + S-Adenosyl-L-homocysteine + Acetaldehyde  (cytoplasm)
   Genes: SCO1857

101. cobalt-precorrin-6A reductase, EC 1.3.1.54
   cobalt-precorrin 6 + NADPH + H+ -> NADP+ + cobalt-dihydro-precorrin 6  (cytoplasm)
   Genes: SCO3283

102. sirohydrochlorin dehydrogenase (NAD), EC 1.3.1.76
   NAD+ + dihydrosirohydrochlorin -> sirohydrochlorin + NADH + H+  (cytoplasm)
   Genes: SCO1553

103. uroporphyrinogen decarboxylase (uroporphyrinogen III), EC 4.1.1.37
   4 H+ + Uroporphyrinogen III -> 4 CO2 + Coproporphyrinogen III  (cytoplasm)
   Genes: SCO6031

104. Oxygen Independent coproporphyrinogen-III oxidase, EC 1.3.98.3, 1.3.99.22
   2 S-Adenosyl-L-methionine + Coproporphyrinogen III -> Protoporphyrinogen IX + 2 L-Methionine + 2 CO2 + 2 5'-Deoxyadenosine  (cytoplasm)
   Genes: SCO2559

105. protoporphyrinogen oxidase (aerobic), EC 1.3.3.4
   Protoporphyrinogen IX + 1.5 O2 -> Protoporphyrin + 3 H2O  (cytoplasm)
   Genes: SCO6041

106. 4-amino-5-hydroxymethyl-2-methylpyrimidine synthetase
   2 H+ + 5-amino-1-(5-phospho-D-ribosyl)imidazole -> Phosphate + 4-Amino-5-hydroxymethyl-2-methylpyrimidine + Glycolaldehyde  (cytoplasm)
   Genes: SCO3928

107. hydroxymethylpyrimidine kinase (ATP), EC 2.7.1.49
   4-Amino-5-hydroxymethyl-2-methylpyrimidine + ATP -> ADP + H+ + 4-Amino-2-methyl-5-phosphomethylpyrimidine  (cytoplasm)
   Genes: SCO5563

108. phosphomethylpyrimidine kinase, EC 2.7.4.7
   4-Amino-2-methyl-5-phosphomethylpyrimidine + ATP -> ADP + 2-Methyl-4-amino-5-hydroxymethylpyrimidine diphosphate  (cytoplasm)
   Genes: SCO5563

109. hydroxymethylpyrimidine kinase (CTP)
   4-Amino-5-hydroxymethyl-2-methylpyrimidine + CTP -> 4-Amino-2-methyl-5-phosphomethylpyrimidine + H+ + CDP  (cytoplasm)
   Genes: SCO5563

110. hydroxymethylpyrimidine kinase (UTP)
   UTP + 4-Amino-5-hydroxymethyl-2-methylpyrimidine -> 4-Amino-2-methyl-5-phosphomethylpyrimidine + H+ + UDP  (cytoplasm)
   Genes: SCO5563

111. hydroxymethylpyrimidine kinase (GTP)
   4-Amino-5-hydroxymethyl-2-methylpyrimidine + GTP -> GDP + H+ + 4-Amino-2-methyl-5-phosphomethylpyrimidine  (cytoplasm)
   Genes: SCO5563

112. dihydroneopterin aldolase reversible, EC 4.1.2.25
   Dihydroneopterin <-> 6-hydroxymethyl dihydropterin + Glycolaldehyde  (cytoplasm)
   Genes: SCO3400

113. 6-hydroxymethyl-dihydropterin pyrophosphokinase, EC 2.7.6.3
   6-hydroxymethyl dihydropterin + ATP -> 6-hydroxymethyl-dihydropterin pyrophosphate + AMP + H+  (cytoplasm)
   Genes: SCO3401

114. aspartate 1-decarboxylase, EC 4.1.1.11, 4.1.1.15
   L-Aspartate + H+ -> beta-Alanine + CO2  (cytoplasm)
   Genes: SCO0978 and SCO3416

115. pantothenate synthase, EC 6.3.2.1
   beta-Alanine + (R)-Pantoate + ATP -> (R)-Pantothenate + Diphosphate + H+ + AMP  (cytoplasm)
   Genes: SCO3383

116. pantothenate kinase, EC 2.7.1.33
   (R)-Pantothenate + ATP -> H+ + D-4'-Phosphopantothenate + ADP  (cytoplasm)
   Genes: SCO3380

117. phosphopantothenate-cysteine ligase, EC 6.3.2.5
   D-4'-Phosphopantothenate + L-Cysteine + CTP -> Diphosphate + N-((R)-4-Phosphopantothenoyl)-L-cysteine + H+ + CMP  (cytoplasm)
   Genes: SCO1477

118. phosphopantothenoylcysteine decarboxylase, EC 4.1.1.36
   N-((R)-4-Phosphopantothenoyl)-L-cysteine + H+ -> Pantetheine 4'-phosphate + CO2  (cytoplasm)
   Genes: SCO1477

119. L-aspartate oxidase, EC 1.5.99
   Fumarate + L-Aspartate -> Succinate + Iminoaspartate + H+  (cytoplasm)
   Genes: SCO5107 or SCO3382 or SCO4856 or SCO7109

120. quinolinate synthase, EC 2.5.1.72
   Dihydroxyacetone phosphate + Iminoaspartate -> Phosphate + 2 H2O + Quinolinate  (cytoplasm)
   Genes: SCO2162

121. nicotinate-nucleotide diphosphorylase (carboxylating), EC 2.4.2.19
   5-Phospho-alpha-D-ribose 1-diphosphate + Quinolinate + 2 H+ -> Nicotinate D-ribonucleotide + CO2 + Diphosphate  (cytoplasm)
   Genes: SCO3381

122. Nicotinate-nucleotide dimethylbenzimidazole phosphoribosyltransferase, EC 2.4.2.21
   5,6-Dimethylbenzimidazole + Nicotinate D-ribonucleotide -> Nicotinate + N1-(5-Phospho-alpha-D-ribosyl)-5,6-dimethylbenzimidazole + H+  (cytoplasm)
   Genes: SCO1554 or SCO2175

123. alpha-ribazole 5-phosphate phosphatase, EC 3.1.3.73
   H2O + N1-(5-Phospho-alpha-D-ribosyl)-5,6-dimethylbenzimidazole -> N1-(alpha-D-ribosyl)-5,6-dimethylbenzimidazole + Phosphate  (cytoplasm)

124. nicotinic acid mononucleotide pyrophosphorylase, EC 6.3.4.21
   H2O + 5-Phospho-alpha-D-ribose 1-diphosphate + Nicotinate + ATP -> ADP + Diphosphate + Nicotinate D-ribonucleotide + Phosphate  (cytoplasm)
   Genes: SCO0171 or SCO2917

125. L-aspartate oxidase, EC 1.4.3.16
   L-Aspartate + O2 -> Iminoaspartate + H+ + Hydrogen peroxide  (cytoplasm)
   Genes: SCO5107 or SCO3382 or SCO4856 or SCO7109

126. chorismate futalosine-lyase
   Phosphoenolpyruvate + H+ + Inosine + chorismate -> H2O + CO2 + Phosphate + Pyruvate + futalosine  (cytoplasm)
   Genes: SCO4506

127. futalosine hydrolase
   H2O + futalosine -> Hypoxanthine + de-Hypoxanthine futalosine  (cytoplasm)
   Genes: SCO4327

128. de-hypoxanthine futalosine synthase
   NAD+ + de-Hypoxanthine futalosine -> NADH + Cyclic de-hypoxanthine futalosine + H+  (cytoplasm)
   Genes: SCO4429 or SCO4550 or SCO4494

129. 1,4-dihydroxy-6-naphthoate synthase
   Cyclic de-hypoxanthine futalosine -> 1,4-Dihydroxy-6-naphthoate + D-Glyceraldehyde  (cytoplasm)
   Genes: SCO4326

130. 1,4-dihydroxynaphthoate isomerization (hypothetical reaction)
   1,4-Dihydroxy-6-naphthoate -> 1,4-Dihydroxy-2-naphthoate  (cytoplasm)

131. cobalt-precorrin-8X methylmutase, EC 5.4.99.60
   cobalt-precorrin 8 <-> Cobyrinic acid  (cytoplasm)
   Genes: SCO3282

132. Cob(II)yrinate a,c-diamide synthase (glutamine-hydrolysing)
   2 L-Glutamine + H2O + Cobyrinic acid + 2 ATP -> 2 L-Glutamate + Cob(II)yrinate a,c diamide + 2 ADP + Diphosphate + H+  (cytoplasm)
   Genes: SCO1852

133. cyclic pyranopterin monophosphate synthase, EC 4.1.99.18
   GTP + H2O -> cyclic pyranopterin monophosphate + Diphosphate  (cytoplasm)
   Genes: SCO1821 and SCO3180

134. 3,4-Dihydroxy-2-butanone-4-phosphate synthase, EC 4.1.99.12
   D-Ribulose 5-phosphate -> Formate + H+ + 3,4-dihydroxy-2-butanone 4-phosphate  (cytoplasm)
   Genes: SCO6655 or SCO2687 or SCO1441

135. riboflavin synthase, EC 2.5.1.78, 2.5.1.9
   3,4-dihydroxy-2-butanone 4-phosphate + 4-(1-D-Ribitylamino)-5-aminouracil -> Phosphate + 6,7-Dimethyl-8-(1-D-ribityl)lumazine + 2 H2O  (cytoplasm)
   Genes: SCO1440

136. riboflavin synthase, EC 2.5.1.9
   2 6,7-Dimethyl-8-(1-D-ribityl)lumazine -> Riboflavin + 4-(1-D-Ribitylamino)-5-aminouracil  (cytoplasm)
   Genes: SCO1443

137. flavin reductase, EC 1.5.1.30, 1.5.1.41
   Riboflavin + H+ + NADPH -> Reduced riboflavin + NADP+  (cytoplasm)
   Genes: SCO6102

138. riboflavin kinase, EC 2.7.1.26
   Riboflavin + ATP -> H+ + ADP + FMN  (cytoplasm)
   Genes: SCO5711

139. FMN adenylyltransferase, EC 2.7.7.2
   FMN + ATP + H+ -> FAD + Diphosphate  (cytoplasm)
   Genes: SCO5711

140. FMN reductase, EC 1.5.1.-, 1.5.1.36, 1.5.1.39
   FMN + NADH + H+ -> NAD+ + Reduced FMN  (cytoplasm)
   Genes: SCO3295

141. 5,6-dimethylbenzimidazole synthase
   O2 + Reduced FMN -> Dialuric acid + 5,6-Dimethylbenzimidazole + D-Erythrose 4-phosphate  (cytoplasm)

142. Erythrose 4-phosphate dehydrogenase, EC 1.2.1.72
   NAD+ + H2O + D-Erythrose 4-phosphate <-> 2 H+ + NADH + 4-Phospho-D-erythronate  (cytoplasm)
   Genes: SCO1947 or SCO7511 or SCO7040 or SCO1947 or SCO7511 or SCO7040

143. FMN reductase, EC 1.5.1.-, 1.5.1.38, 1.5.1.39
   FMN + H+ + NADPH -> Reduced FMN + NADP+  (cytoplasm)
   Genes: SCO3295

144. Deaminido NAD diphosphatase, EC 3.6.1.22, 3.6.1.9
   H2O + Deamino-NAD+ -> AMP + Nicotinate D-ribonucleotide + 2 H+  (cytoplasm)
   Genes: SCO5186

145. 1-Deoxy-D-xylulose kinase, EC 2.7.1
   ATP + 1-deoxy-D-xylulose -> 1-deoxy-D-xylulose 5-phosphate + ADP + H+  (cytoplasm)
   Genes: SCO1170 or SCO2462

146. FAD reductase, EC 1.5.1.30, 1.5.1.45
   NADPH + H+ + FAD -> NADP+ + FADH2  (cytoplasm)
   Genes: SCO6102

147. GDP diphosphokinase, EC 2.7.6.5
   GDP + ATP -> H+ + Guanosine 3',5'-bis(diphosphate) + AMP  (cytoplasm)
   Genes: SCO5794 or SCO1513

148. guanosine-3',5'-bis(diphosphate) 3'-diphosphatase, EC 3.1.7.2
   H2O + Guanosine 3',5'-bis(diphosphate) -> Diphosphate + GDP  (cytoplasm)
   Genes: SCO5794 or SCO1513

149. glutathione hydralase
   H2O + Reduced glutathione -> Cys-Gly + L-Glutamate  (cytoplasm)
   Genes: SCO6407 or SCO5945 or SCO6444 or SCO5945 or SCO6444

150. GTP cyclohydrolase I, EC 3.5.4.16
   H2O + GTP -> Formate + H+ + 2-Amino-4-hydroxy-6-(erythro-1,2,3-trihydroxypropyl)dihydropteridine triphosphate  (cytoplasm)
   Genes: SCO3403

151. alkaline phosphatase (Dihydroneopterin), EC 3.1.3.1
   3 H2O + 2-Amino-4-hydroxy-6-(erythro-1,2,3-trihydroxypropyl)dihydropteridine triphosphate -> 3 Phosphate + Dihydroneopterin + 2 H+  (cytoplasm)
   Genes: SCO0828 or SCO2068 or SCO2286 or SCO0828 or SCO2068 or SCO2286

152. Dihydroneopterin epimerase
   Dihydroneopterin <-> Dihydromonapterin  (cytoplasm)
   Genes: SCO3400

153. GTP cyclohydrolase II (25drapp), EC 3.5.4.25
   3 H2O + GTP -> Formate + Diphosphate + 2 H+ + 2,5-Diamino-6-(ribosylamino)-4-(3H)-pyrimidinone 5'-phosphate  (cytoplasm)
   Genes: SCO6655 or SCO2687 or SCO1441

154. diaminohydroxyphosphoribosylaminopryrimidine deaminase (25drapp), EC 3.5.4.26
   H+ + H2O + 2,5-Diamino-6-(ribosylamino)-4-(3H)-pyrimidinone 5'-phosphate -> Ammonium + 5-Amino-6-(5'-phosphoribosylamino)uracil  (cytoplasm)
   Genes: SCO2688

155. 5-amino-6-(5-phosphoribosylamino)uracil reductase, EC 1.1.1.193
   H+ + NADPH + 5-Amino-6-(5'-phosphoribosylamino)uracil -> NADP+ + 5-Amino-6-(5'-phosphoribitylamino)uracil  (cytoplasm)
   Genes: SCO2688 or SCO4106

156. pyrimidine phosphatase, EC 3.1.3.-, 3.1.3.104
   H2O + 5-Amino-6-(5'-phosphoribitylamino)uracil -> Phosphate + 4-(1-D-Ribitylamino)-5-aminouracil  (cytoplasm)

157. GTP cyclohydrolase III (2a5farapp)
   GTP + 2 H2O -> Diphosphate + H+ + 2-Amino-5-formylamino-6-(5-phospho-D-ribosylamino)pyrimidin-4(3H)-one  (cytoplasm)
   Genes: SCO6655 or SCO2687 or SCO1441

158. GTP diphosphokinase, EC 2.7.6.5
   GTP + ATP -> Guanosine 3'-diphosphate 5'-triphosphate + AMP + H+  (cytoplasm)
   Genes: SCO5794 or SCO1513

159. guanosine 3'-diphosphate 5'-triphosphate 3'-diphosphatase, EC 3.1.7.2
   H2O + Guanosine 3'-diphosphate 5'-triphosphate -> GTP + Diphosphate  (cytoplasm)
   Genes: SCO5794 or SCO1513

160. guanosine-5'-triphosphate,3'-diphosphate diphosphatase, EC 3.6.1.11, 3.6.1.40
   H2O + Guanosine 3'-diphosphate 5'-triphosphate -> Phosphate + H+ + Guanosine 3',5'-bis(diphosphate)  (cytoplasm)
   Genes: SCO3093

161. 1L-myo-inositol 2-Acetamido-2-deoxy-D-glucopyranoside synthesis (UDP-GlcNAc)
   H2O + 1L-myo-Inositol 1-phosphate + UDP-N-acetyl-D-glucosamine -> Phosphate + UDP + H+ + 1D-myo-inositol 2-Acetamido-2-deoxy-D-glucopyranoside  (cytoplasm)
   Genes: SCO4204 or SCO6185

162. 1L-myo-inositol 2-Acetamido-2-deoxy-D-glucopyranoside deacetylase
   1D-myo-inositol 2-Acetamido-2-deoxy-D-glucopyranoside + H2O -> Acetate + 1D-myo-inositol 2-deoxy-D-glucopyranoside  (cytoplasm)
   Genes: SCO7632 or SCO5126

163. cys-1L-myo-inositol 2-deoxy-D-glucopyranoside synthase
   L-Cysteine + 1D-myo-inositol 2-deoxy-D-glucopyranoside + ATP -> cys-1D-myo-inositol 2-deoxy-D-glucopyranoside + Diphosphate + 2 H+ + AMP  (cytoplasm)
   Genes: SCO1663 or SCO4235

164. mycothiol synthase
   Acetyl-CoA + cys-1D-myo-inositol 2-deoxy-D-glucopyranoside -> CoA + mycothiol (reduced)  (cytoplasm)
   Genes: SCO4151

165. Lipoate-ATP adenylate transferase, EC 2.7.7.63, 6.3.1.20
   ATP + Lipoate -> lipoyl-AMP + Diphosphate  (cytoplasm)
   Genes: SCO6423

166. Lipoyl-adenylate protein ligase
   lipoyl-AMP -> H+ + lipoate (protein bound) + AMP  (cytoplasm)
   Genes: SCO6423

167. Lipoyl(octanoyl) transferase
   H+ + Octanoyl-ACP (n-C8:0ACP) -> acyl carrier protein + octanoate (protein bound)  (cytoplasm)
   Genes: SCO2193

168. Malonyl-[ACP] methyltransferase
   Malonyl-[acyl-carrier protein] + S-Adenosyl-L-methionine -> S-Adenosyl-L-homocysteine + Malonyl-[acyl-carrier protein] methyl ester  (cytoplasm)

169. 3-Oxo-glutaryl-[ACP] methyl ester synthase
   Malonyl-[acyl-carrier protein] methyl ester + H+ + Malonyl-[acyl-carrier protein] -> CO2 + 3-Oxo-glutaryl-[acyl-carrier protein] methyl ester + acyl carrier protein  (cytoplasm)
   Genes: SCO2390 or SCO5886 or SCO5087 or SCO3248 or SCO5318 or SCO1266 or SCO0548 or SCO2390 or SCO5886 or SCO5088 or SCO5087 or SCO3248 or SCO5317 or SCO5318 or SCO1266 or SCO0548

170. 3-Oxo-glutaryl-[ACP] methyl ester reductase
   NADPH + 3-Oxo-glutaryl-[acyl-carrier protein] methyl ester + H+ -> 3-Hydroxyglutaryl-[acyl-carrier protein] methyl ester + NADP+  (cytoplasm)
   Genes: SCO6282 or SCO6264 or SCO7810 or SCO6249 or SCO1346 or SCO1335 or SCO4681 or SCO0330 or SCO7266 or SCO5237 or SCO6282 or SCO0737 or SCO7810 or SCO5086 or SCO6249 or SCO0365 or SCO4501 or SCO1346 or SCO1335 or SCO0256 or SCO1815 or SCO4681 or SCO0330 or SCO4168 or SCO1681 or SCO1831 or SCO0111 or SCO6282 or SCO6264 or SCO7810 or SCO6249 or SCO1346 or SCO1335 or SCO0256 or SCO4681 or SCO0330 or SCO7266 or SCO5237

171. 3-Oxo-glutaryl-[ACP] methyl ester dehydratase, EC 4.2.1.59
   3-Hydroxyglutaryl-[acyl-carrier protein] methyl ester -> Enoylglutaryl-[acyl-carrier protein] methyl ester + H2O  (cytoplasm)

172. Enoylglutaryl-[ACP] methyl ester reductase, EC 1.3.1.10
   H+ + NADPH + Enoylglutaryl-[acyl-carrier protein] methyl ester -> Glutaryl-[acyl-carrier protein] methyl ester + NADP+  (cytoplasm)
   Genes: SCO1814

173. 3-Oxo-pimeloyl-[ACP] methyl ester synthase
   Malonyl-[acyl-carrier protein] + Glutaryl-[acyl-carrier protein] methyl ester + H+ -> CO2 + acyl carrier protein + 3-Oxo-pimeloyl-[acyl-carrier protein] methyl ester  (cytoplasm)
   Genes: SCO2390 or SCO5886 or SCO5087 or SCO3248 or SCO5318 or SCO1266 or SCO0548 or SCO2390 or SCO5886 or SCO5088 or SCO5087 or SCO3248 or SCO5317 or SCO5318 or SCO1266 or SCO0548

174. 3-Oxo-pimeloyl-[ACP] methyl ester reductase
   NADPH + H+ + 3-Oxo-pimeloyl-[acyl-carrier protein] methyl ester -> NADP+ + 3-Hydroxypimeloyl-[acyl-carrier protein] methyl ester  (cytoplasm)
   Genes: SCO6282 or SCO6264 or SCO7810 or SCO6249 or SCO1346 or SCO1335 or SCO4681 or SCO0330 or SCO7266 or SCO5237 or SCO6282 or SCO0737 or SCO7810 or SCO5086 or SCO6249 or SCO0365 or SCO4501 or SCO1346 or SCO1335 or SCO0256 or SCO1815 or SCO4681 or SCO0330 or SCO4168 or SCO1681 or SCO1831 or SCO0111 or SCO6282 or SCO6264 or SCO7810 or SCO6249 or SCO1346 or SCO1335 or SCO0256 or SCO4681 or SCO0330 or SCO7266 or SCO5237

175. 3-Oxo-pimeloyl-[ACP] methyl ester dehydratase, EC 4.2.1.59
   3-Hydroxypimeloyl-[acyl-carrier protein] methyl ester -> Enoylpimeloyl-[acyl-carrier protein] methyl ester + H2O  (cytoplasm)

176. Enoylpimeloyl-[ACP] methyl ester reductase, EC 1.3.1.10
   Enoylpimeloyl-[acyl-carrier protein] methyl ester + H+ + NADPH -> Pimeloyl-[acyl-carrier protein] methyl ester + NADP+  (cytoplasm)
   Genes: SCO1814

177. Pimeloyl-[ACP] methyl ester esterase, EC 3.1.1.85
   Pimeloyl-[acyl-carrier protein] methyl ester + H2O -> Methanol + Pimeloyl-[acyl-carrier protein]  (cytoplasm)

178. 3-methyl-2-oxobutanoate hydroxymethyltransferase, EC 2.1.2.11
   H2O + 3-Methyl-2-oxobutanoate + 5,10-Methylenetetrahydrofolate -> 2-Dehydropantoate + 5,6,7,8-Tetrahydrofolate  (cytoplasm)
   Genes: SCO2256

179. 2-dehydropantoate 2-reductase, EC 1.1.1.169
   H+ + NADPH + 2-Dehydropantoate -> (R)-Pantoate + NADP+  (cytoplasm)
   Genes: SCO6562

180. NAD diphosphatase, EC 3.6.1.22, 3.6.1.9
   H2O + NAD+ -> AMP + NMN + 2 H+  (cytoplasm)
   Genes: SCO5186

181. nicotinamide-nucleotide adenylyltransferase, EC 2.7.7.1, 2.7.7.18
   H+ + NMN + ATP -> NAD+ + Diphosphate  (cytoplasm)
   Genes: SCO2579

182. NAD kinase, EC 2.7.1.23
   NAD+ + ATP -> H+ + ADP + NADP+  (cytoplasm)
   Genes: SCO1781

183. NAD synthase (nh3), EC 6.3.1.5, 6.3.5.1
   Ammonium + Deamino-NAD+ + ATP -> NAD+ + Diphosphate + H+ + AMP  (cytoplasm)
   Genes: SCO0506

184. NAD synthase (glutamine-hydrolysing), EC 6.3.5.1
   H2O + L-Glutamine + ATP + Deamino-NAD+ -> NAD+ + L-Glutamate + Diphosphate + H+ + AMP  (cytoplasm)
   Genes: SCO2238

185. nicotinamidase, EC 3.5.1.19
   Nicotinamide + H2O -> Nicotinate + Ammonium  (cytoplasm)
   Genes: SCO2918

186. Octanoate non-lipoylated apo domain ligase
   octanoate (n-C8:0) + H+ + ATP -> octanoate (protein bound) + Diphosphate + AMP  (cytoplasm)
   Genes: SCO6423

187. pyridoxine 5'-phosphate oxidase, EC 1.4.3.5
   Pyridoxine 5'-phosphate + O2 -> Pyridoxal 5'-phosphate + Hydrogen peroxide  (cytoplasm)
   Genes: SCO4387

188. Pyridoxal 5-phosphate synthase
   L-Glutamine + D-Ribulose 5-phosphate + Dihydroxyacetone phosphate -> Phosphate + 3 H2O + L-Glutamate + H+ + Pyridoxal 5'-phosphate  (cytoplasm)
   Genes: SCO1522 and SCO1523

189. threonine-phosphate synthase
   L-Threonine + ATP -> H+ + ADP + L-Threonine O-3-phosphate  (cytoplasm)

190. threonine-phosphate decarboxylase
   H+ + L-Threonine O-3-phosphate -> D-1-Aminopropan-2-ol O-phosphate + CO2  (cytoplasm)

191. tyrosine lyase, EC 4.1.99.19
   L-Tyrosine + S-Adenosyl-L-methionine + NADPH -> H+ + NADP+ + dehydroglycine + p-Cresol + 5'-Deoxyadenosine + L-Methionine  (cytoplasm)
   Genes: SCO2109

192. acyl-carrier-protein phosphodiesterase (actinorhodin)
   H2O + acyl carrier protein (specific to actinorhodin PKS) -> Pantetheine 4'-phosphate + apoprotein [acyl carrier protein] (ACT) + H+  (cytoplasm)
   Genes: SCO0046

193. acyl-carrier protein synthase (actinorhodin)
   CoA + apoprotein [acyl carrier protein] (ACT) -> H+ + Adenosine 3',5'-bisphosphate + acyl carrier protein (specific to actinorhodin PKS)  (cytoplasm)
   Genes: SCO4744

194. acyl-carrier-protein phosphodiesterase (calcium-dependent antibiotics)
   H2O + acyl carrier protein (specific to CDA) -> apoprotein [acyl carrier protein] (CDA) + Pantetheine 4'-phosphate + H+  (cytoplasm)
   Genes: SCO0046

195. acyl-carrier protein synthase (calcium-dependent antibiotics)
   CoA + apoprotein [acyl carrier protein] (CDA) -> acyl carrier protein (specific to CDA) + H+ + Adenosine 3',5'-bisphosphate  (cytoplasm)
   Genes: SCO6673

196. acyl-carrier-protein phosphodiesterase (redL)
   H2O + acyl carrier protein (specific to RED(redL)) -> Pantetheine 4'-phosphate + H+ + apoprotein [acyl carrier protein] (RED - redL)  (cytoplasm)
   Genes: SCO0046

197. acyl-carrier protein synthase (redL)
   apoprotein [acyl carrier protein] (RED - redL) + CoA -> acyl carrier protein (specific to RED(redL)) + Adenosine 3',5'-bisphosphate + H+  (cytoplasm)
   Genes: SCO4744

198. acyl-carrier-protein phosphodiesterase (redN)
   H2O + acyl carrier protein (specific to RED(redN)) -> Pantetheine 4'-phosphate + apoprotein [acyl carrier protein] (RED - redN) + H+  (cytoplasm)
   Genes: SCO0046

199. acyl-carrier protein synthase (redN)
   CoA + apoprotein [acyl carrier protein] (RED - redN) -> H+ + Adenosine 3',5'-bisphosphate + acyl carrier protein (specific to RED(redN))  (cytoplasm)
   Genes: SCO4744

200. acyl-carrier-protein phosphodiesterase (redQ)
   H2O + acyl carrier protein (specific to RED(redQ)) -> Pantetheine 4'-phosphate + apoprotein [acyl carrier protein] (RED - redQ) + H+  (cytoplasm)
   Genes: SCO0046

201. acyl-carrier protein synthase (redQ)
   CoA + apoprotein [acyl carrier protein] (RED - redQ) -> H+ + acyl carrier protein (specific to RED(redQ)) + Adenosine 3',5'-bisphosphate  (cytoplasm)
   Genes: SCO4744

202. peptidyl-carrier-protein phosphodiesterase (redO)
   peptidyl carrier protein (redO) + H2O -> apoprotein + Pantetheine 4'-phosphate + H+  (cytoplasm)
   Genes: SCO0046

203. peptidyl-carrier protein synthase (redO)
   CoA + apoprotein -> peptidyl carrier protein (redO) + H+ + Adenosine 3',5'-bisphosphate  (cytoplasm)
   Genes: SCO5883

Genes: SCO4293, SCO5355, SCO2173, SCO0046, SCO4744, SCO6673, SCO1847, SCO3851, SCO3213, SCO1848, SCO2177, SCO3928, SCO0828, SCO2068, SCO2286, SCO1087, SCO5470, SCO4837, SCO5364, SCO5655, SCO1245, SCO4556, SCO6800, SCO5890, SCO1243, SCO2688, SCO4106, SCO0978, SCO3416, SCO5107, SCO3382, SCO4856, SCO7109, SCO4927, SCO3181, SCO3828, SCO1244, SCO1851, SCO3148, SCO4506, SCO1663, SCO4235, SCO1849, SCO1853, SCO1857, SCO1855, SCO3283, SCO3282, SCO1821, SCO3180, SCO2559, SCO1852, SCO6655, SCO2687, SCO1441, SCO1246, SCO2614, SCO4429, SCO4550, SCO4494, SCO4326, SCO3400, SCO3398, SCO0185, SCO0565, SCO5250, SCO6763, SCO5058, SCO5186, SCO1996, SCO6562, SCO5694, SCO6013, SCO6768, SCO1170, SCO2462, SCO1947, SCO7511, SCO7040, SCO1814, SCO6102, SCO5859, SCO5711, SCO3295, SCO4327, SCO0401, SCO4469, SCO5794, SCO1513, SCO4583, SCO3319, SCO5547, SCO6407, SCO5945, SCO6444, SCO3403, SCO3093, SCO1930, SCO1934, SCO7343, SCO3318, SCO5563, SCO3401, SCO4204, SCO6185, SCO2157, SCO5486, SCO7632, SCO5126, SCO6750, SCO6423, SCO2193, SCO2194, SCO6767, SCO5696, SCO4234, SCO4233, SCO5201, SCO2256, SCO3179, SCO5178, SCO4151, SCO1781, SCO0506, SCO2238, SCO0171, SCO2917, SCO2579, SCO2918, SCO1554, SCO2175, SCO3381, SCO6282, SCO6264, SCO7810, SCO6249, SCO1346, SCO1335, SCO4681, SCO0330, SCO7266, SCO5237, SCO0737, SCO5086, SCO0365, SCO4501, SCO0256, SCO1815, SCO4168, SCO1681, SCO1831, SCO0111, SCO2390, SCO5886, SCO5087, SCO3248, SCO5318, SCO1266, SCO0548, SCO5088, SCO5317, SCO4366, SCO3383, SCO6971, SCO1555, SCO1856, SCO5883, SCO4387, SCO3380, SCO3311, SCO1477, SCO6041, SCO5568, SCO1522, SCO1523, SCO2162, SCO1440, SCO1443, SCO2146, SCO1921, SCO1922, SCO1924, SCO1925, SCO1858, SCO6093, SCO1553, SCO2108, SCO5562, SCO2104, SCO2109, SCO3858, SCO2509, SCO3317, SCO6031